A KEGG organism pathway
Organism: Paenibacillus ihbetae (Prokaryotes > Bacteria > Bacilli > Paenibacillus)
The steps and any description are KEGG's general ones. This genome's genes are matched to them by orthology.
Only part of this genome's gene assignments is listed here.

## Reaction sequence 1
(1) Pyruvate => (S)-2-Acetolactate. (S)-2-Acetolactate + CO2 <=> 2 Pyruvate (R00226, EC 2.2.1.6). Catalysed by acetolactate synthase I/II/III large subunit: BBD41_00390, BBD41_12245, BBD41_17705, BBD41_20205, BBD41_29215; acetolactate synthase I/III small subunit: BBD41_00395, BBD41_20210.
(2) (S)-2-Acetolactate <=> 3-Hydroxy-3-methyl-2-oxobutanoic acid (R05071, EC 1.1.1.86). Catalysed by ketol-acid reductoisomerase: BBD41_20215.
(3) 3-Hydroxy-3-methyl-2-oxobutanoic acid => (R)-2,3-Dihydroxy-3-methylbutanoate. (R)-2,3-Dihydroxy-3-methylbutanoate + NADP+ <=> 3-Hydroxy-3-methyl-2-oxobutanoic acid + NADPH + H+ (R04440, EC 1.1.1.86). Catalysed by ketol-acid reductoisomerase: BBD41_20215.
- Alternative to steps 2-3: (S)-2-Acetolactate => (R)-2,3-Dihydroxy-3-methylbutanoate. (R)-2,3-Dihydroxy-3-methylbutanoate + NADP+ <=> (S)-2-Acetolactate + NADPH + H+ (R04439, EC 1.1.1.86). Catalysed by ketol-acid reductoisomerase: BBD41_20215.
(4) (R)-2,3-Dihydroxy-3-methylbutanoate => 3-Methyl-2-oxobutanoic acid. (R)-2,3-Dihydroxy-3-methylbutanoate <=> 3-Methyl-2-oxobutanoic acid + H2O (R04441, EC 4.2.1.9). Catalysed by dihydroxy-acid dehydratase: BBD41_01135, BBD41_06795.
(5) 3-Methyl-2-oxobutanoic acid <=> L-Valine. L-Valine + 2-Oxoglutarate <=> 3-Methyl-2-oxobutanoic acid + L-Glutamate (R01214, EC 2.6.1.42). Catalysed by branched-chain amino acid aminotransferase: BBD41_07130, BBD41_15450.
(6) New starting compound: 2-Oxobutanoate => (S)-2-Aceto-2-hydroxybutanoate. Pyruvate + 2-Oxobutanoate <=> (S)-2-Aceto-2-hydroxybutanoate + CO2 (R08648, EC 2.2.1.6). Catalysed by acetolactate synthase I/II/III large subunit: BBD41_00390, BBD41_12245, BBD41_17705, BBD41_20205, BBD41_29215; acetolactate synthase I/III small subunit: BBD41_00395, BBD41_20210.
(7) (S)-2-Aceto-2-hydroxybutanoate <=> (R)-3-Hydroxy-3-methyl-2-oxopentanoate (R05069, EC 1.1.1.86). Catalysed by ketol-acid reductoisomerase: BBD41_20215.
(8) (R)-3-Hydroxy-3-methyl-2-oxopentanoate => (R)-2,3-Dihydroxy-3-methylpentanoate. (R)-2,3-Dihydroxy-3-methylpentanoate + NADP+ <=> (R)-3-Hydroxy-3-methyl-2-oxopentanoate + NADPH + H+ (R05068, EC 1.1.1.86). Catalysed by ketol-acid reductoisomerase: BBD41_20215.
(9) (R)-2,3-Dihydroxy-3-methylpentanoate => (S)-3-Methyl-2-oxopentanoic acid. (R)-2,3-Dihydroxy-3-methylpentanoate <=> (S)-3-Methyl-2-oxopentanoic acid + H2O (R05070, EC 4.2.1.9). Catalysed by dihydroxy-acid dehydratase: BBD41_01135, BBD41_06795.
(10) (S)-3-Methyl-2-oxopentanoic acid <=> L-Isoleucine. L-Isoleucine + 2-Oxoglutarate <=> (S)-3-Methyl-2-oxopentanoic acid + L-Glutamate (R02199, EC 2.6.1.42). Catalysed by branched-chain amino acid aminotransferase: BBD41_07130, BBD41_15450.

## Reaction sequence 2
(1) Oxaloacetate + Acetyl-CoA => Citrate. Citrate + CoA <=> Acetyl-CoA + H2O + Oxaloacetate (R00351, EC 2.3.3.5). Catalysed by 2-methylcitrate synthase: BBD41_21030.
(2) Citrate => Isocitrate. Citrate <=> cis-Aconitate + H2O (R01325, EC 4.2.1.3). Catalysed by aconitate hydratase A / 2-methylisocitrate dehydratase: BBD41_10535. Then: Isocitrate <=> cis-Aconitate + H2O (R01900, EC 4.2.1.3). Catalysed by aconitate hydratase A / 2-methylisocitrate dehydratase: BBD41_10535. Alternatively: Citrate <=> Isocitrate (R01324, EC 4.2.1.3). Catalysed by aconitate hydratase A / 2-methylisocitrate dehydratase: BBD41_10535.
(3) Isocitrate => 2-Oxoglutarate. Isocitrate + NADP+ <=> Oxalosuccinate + NADPH + H+ (R01899, EC 1.1.1.42). Catalysed by isocitrate dehydrogenase: BBD41_21035. Then: Oxalosuccinate <=> 2-Oxoglutarate + CO2 (R00268, EC 1.1.1.42). Catalysed by isocitrate dehydrogenase: BBD41_21035. Alternatively: Isocitrate + NADP+ <=> 2-Oxoglutarate + CO2 + NADPH + H+ (R00267, EC 1.1.1.42). Catalysed by isocitrate dehydrogenase: BBD41_21035.

## Reaction sequence 3
(1) L-Glutamate => N-Acetyl-L-glutamate. Acetyl-CoA + L-Glutamate <=> CoA + N-Acetyl-L-glutamate (R00259, EC 2.3.1.1). Catalysed by amino-acid N-acetyltransferase: BBD41_06225; glutamate N-acetyltransferase / amino-acid N-acetyltransferase: BBD41_16675.
(2) N-Acetyl-L-glutamate => N-Acetyl-L-glutamate 5-phosphate. ATP + N-Acetyl-L-glutamate <=> ADP + N-Acetyl-L-glutamate 5-phosphate (R02649, EC 2.7.2.8). Catalysed by acetylglutamate kinase: BBD41_16680.
(3) N-Acetyl-L-glutamate 5-phosphate => N-Acetyl-L-glutamate 5-semialdehyde. N-Acetyl-L-glutamate 5-semialdehyde + Orthophosphate + NADP+ <=> N-Acetyl-L-glutamate 5-phosphate + NADPH + H+ (R03443, EC 1.2.1.38). Catalysed by N-acetyl-gamma-glutamyl-phosphate reductase: BBD41_16670.
(4) N-Acetyl-L-glutamate 5-semialdehyde => N-Acetylornithine. N-Acetylornithine + 2-Oxoglutarate <=> N-Acetyl-L-glutamate 5-semialdehyde + L-Glutamate (R02283, EC 2.6.1.11). Catalysed by acetylornithine/N-succinyldiaminopimelate aminotransferase: BBD41_16685.
(5) N-Acetylornithine => L-Ornithine. N-Acetylornithine + L-Glutamate <=> L-Ornithine + N-Acetyl-L-glutamate (R02282, EC 2.3.1.35). Catalysed by glutamate N-acetyltransferase / amino-acid N-acetyltransferase: BBD41_16675.

## Reaction sequence 4
(1) 3-Methyl-2-oxobutanoic acid + Acetyl-CoA => alpha-Isopropylmalate. alpha-Isopropylmalate + CoA <=> Acetyl-CoA + 3-Methyl-2-oxobutanoic acid + H2O (R01213, EC 2.3.3.13). Catalysed by 2-isopropylmalate synthase: BBD41_14725, BBD41_22460.
(2) alpha-Isopropylmalate => (2R,3S)-3-Isopropylmalate. alpha-Isopropylmalate <=> 2-Isopropylmaleate + H2O (R03968, EC 4.2.1.33). Catalysed by 3-isopropylmalate/(R)-2-methylmalate dehydratase large subunit: BBD41_03750; 3-isopropylmalate/(R)-2-methylmalate dehydratase small subunit: BBD41_03745. Then: (2R,3S)-3-Isopropylmalate <=> 2-Isopropylmaleate + H2O (R04001, EC 4.2.1.33). Catalysed by 3-isopropylmalate/(R)-2-methylmalate dehydratase large subunit: BBD41_03750; 3-isopropylmalate/(R)-2-methylmalate dehydratase small subunit: BBD41_03745.
(3) (2R,3S)-3-Isopropylmalate => 4-Methyl-2-oxopentanoate. (2R,3S)-3-Isopropylmalate + NAD+ <=> (2S)-2-Isopropyl-3-oxosuccinate + NADH + H+ (R04426, EC 1.1.1.85). Catalysed by 3-isopropylmalate dehydrogenase: BBD41_20240. Then: 4-Methyl-2-oxopentanoate + CO2 <=> (2S)-2-Isopropyl-3-oxosuccinate (R01652). Non-enzymatic.

## Reaction sequence 5 (genes listed for only part of it)
(1) Pyruvate => (R)-2-Methylmalate. Reaction R07399.
(2) (R)-2-Methylmalate => 2-Methylmaleate. (R)-2-Methylmalate <=> 2-Methylmaleate + H2O (R03896, EC 4.2.1.35). Catalysed by 3-isopropylmalate/(R)-2-methylmalate dehydratase large subunit: BBD41_03750; 3-isopropylmalate/(R)-2-methylmalate dehydratase small subunit: BBD41_03745.
(3) 2-Methylmaleate => D-erythro-3-Methylmalate. 2-Methylmaleate + H2O <=> D-erythro-3-Methylmalate (R03898, EC 4.2.1.35). Catalysed by 3-isopropylmalate/(R)-2-methylmalate dehydratase large subunit: BBD41_03750; 3-isopropylmalate/(R)-2-methylmalate dehydratase small subunit: BBD41_03745.
(4) D-erythro-3-Methylmalate => 2-Oxobutanoate. 2-Oxobutanoate + CO2 + NADH + H+ <=> D-erythro-3-Methylmalate + NAD+ (R00994, EC 1.1.1.85). Catalysed by 3-isopropylmalate dehydrogenase: BBD41_20240.

## Further reactions
- L-Aspartate => 4-Phospho-L-aspartate. ATP + L-Aspartate <=> ADP + 4-Phospho-L-aspartate (R00480, EC 2.7.2.4). Catalysed by aspartate kinase: BBD41_04635, BBD41_24865.
- 4-Phospho-L-aspartate => L-Aspartate 4-semialdehyde. L-Aspartate 4-semialdehyde + Orthophosphate + NADP+ <=> 4-Phospho-L-aspartate + NADPH + H+ (R02291, EC 1.2.1.11). Catalysed by aspartate-semialdehyde dehydrogenase: BBD41_02015.
- 2-Oxoglutarate => Succinyl-CoA. 2-Oxoglutarate + CoA + NAD+ <=> Succinyl-CoA + CO2 + NADH + H+ (R08549, EC 1.2.1.105). Catalysed by 2-oxoglutarate dehydrogenase E1 component: BBD41_25395; dihydrolipoyl dehydrogenase: BBD41_02860, BBD41_04460; 2-oxoglutarate dehydrogenase E2 component (dihydrolipoamide succinyltransferase): BBD41_25400.
- 2-Oxoadipate => Glutaryl-CoA. 2-Oxoadipate + CoA + NAD+ <=> Glutaryl-CoA + CO2 + NADH + H+ (R01933, EC 1.2.1.-). Catalysed by dihydrolipoyl dehydrogenase: BBD41_02860, BBD41_04460; 2-oxoglutarate dehydrogenase E2 component (dihydrolipoamide succinyltransferase): BBD41_25400.
- 2-Oxoadipate <=> L-2-Aminoadipate. L-2-Aminoadipate + 2-Oxoglutarate <=> 2-Oxoadipate + L-Glutamate (R01939, EC 2.6.1.39). Catalysed by 2-aminoadipate transaminase: BBD41_20540.
- Pyruvate => Acetyl-CoA. Pyruvate + CoA + NAD+ <=> Acetyl-CoA + CO2 + NADH + H+ (R00209, EC 1.2.1.104). Catalysed by pyruvate dehydrogenase E1 component subunit alpha: BBD41_02875; pyruvate dehydrogenase E1 component subunit beta: BBD41_02870; dihydrolipoyl dehydrogenase: BBD41_02860, BBD41_04460; pyruvate dehydrogenase E2 component (dihydrolipoyllysine-residue acetyltransferase): BBD41_02865.
- 3-Methyl-2-oxobutanoic acid => 2-Methylpropanoyl-CoA. 3-Methyl-2-oxobutanoic acid + CoA + NAD+ <=> 2-Methylpropanoyl-CoA + CO2 + NADH + H+ (R01210, EC 1.2.1.25). Catalysed by 2-oxoisovalerate dehydrogenase E1 component subunit alpha: BBD41_04455; 2-oxoisovalerate dehydrogenase E1 component subunit beta: BBD41_04450; dihydrolipoyl dehydrogenase: BBD41_02860, BBD41_04460; 2-oxoisovalerate dehydrogenase E2 component (dihydrolipoyl transacylase): BBD41_04445.
- 2-Oxobutanoate <=> (S)-2-Aminobutanoate. (S)-2-Aminobutanoate + 2-Oxoglutarate <=> 2-Oxobutanoate + L-Glutamate (R10991, EC 2.6.1.42). Catalysed by branched-chain amino acid aminotransferase: BBD41_07130, BBD41_15450.
- (S)-3-Methyl-2-oxopentanoic acid => (S)-2-Methylbutanoyl-CoA. (S)-3-Methyl-2-oxopentanoic acid + CoA + NAD+ <=> (S)-2-Methylbutanoyl-CoA + CO2 + NADH + H+ (R03171, EC 1.2.1.25). Catalysed by 2-oxoisovalerate dehydrogenase E1 component subunit alpha: BBD41_04455; 2-oxoisovalerate dehydrogenase E1 component subunit beta: BBD41_04450; dihydrolipoyl dehydrogenase: BBD41_02860, BBD41_04460; 2-oxoisovalerate dehydrogenase E2 component (dihydrolipoyl transacylase): BBD41_04445.
- alpha-Isopropylmalate => (2R,3S)-3-Isopropylmalate. (2R,3S)-3-Isopropylmalate <=> alpha-Isopropylmalate (R10170, EC 4.2.1.33). Catalysed by 3-isopropylmalate/(R)-2-methylmalate dehydratase large subunit: BBD41_03750; 3-isopropylmalate/(R)-2-methylmalate dehydratase small subunit: BBD41_03745.
- (2R,3S)-3-Isopropylmalate => 4-Methyl-2-oxopentanoate. (2R,3S)-3-Isopropylmalate + NAD+ <=> 4-Methyl-2-oxopentanoate + CO2 + NADH + H+ (R10052, EC 1.1.1.85). Catalysed by 3-isopropylmalate dehydrogenase: BBD41_20240.
- 4-Methyl-2-oxopentanoate <=> L-Leucine. L-Leucine + 2-Oxoglutarate <=> 4-Methyl-2-oxopentanoate + L-Glutamate (R01090, EC 2.6.1.42). Catalysed by branched-chain amino acid aminotransferase: BBD41_07130, BBD41_15450.
- 4-Methyl-2-oxopentanoate => 3-Methylbutanoyl-CoA. 4-Methyl-2-oxopentanoate + CoA + NAD+ <=> 3-Methylbutanoyl-CoA + CO2 + NADH + H+ (R01651, EC 1.2.1.25). Catalysed by 2-oxoisovalerate dehydrogenase E1 component subunit alpha: BBD41_04455; 2-oxoisovalerate dehydrogenase E1 component subunit beta: BBD41_04450; dihydrolipoyl dehydrogenase: BBD41_02860, BBD41_04460; 2-oxoisovalerate dehydrogenase E2 component (dihydrolipoyl transacylase): BBD41_04445.
- L-Alanine <=> Pyruvate. L-Alanine + Glyoxylate <=> Pyruvate + Glycine (R00369, EC 2.6.1.-). Catalysed by 2-aminoadipate transaminase: BBD41_20540.
- 2-(2'-Methylthio)ethylmalic acid <=> 3-(2'-Methylthio)ethylmalic acid (R08620, EC 4.2.1.170). Catalysed by 3-isopropylmalate/(R)-2-methylmalate dehydratase large subunit: BBD41_03750.
- Links 2-Oxo-5-methylthiopentanoic acid and Homomethionine. 2-Oxo-5-methylthiopentanoic acid + L-Amino acid <=> Homomethionine + 2-Oxo acid (R08622, EC 2.6.1.-). Catalysed by branched-chain amino acid aminotransferase: BBD41_07130, BBD41_15450.
- 2-(3'-Methylthio)propylmalic acid <=> 3-(3'-Methylthio)propylmalic acid (R08624, EC 4.2.1.170). Catalysed by 3-isopropylmalate/(R)-2-methylmalate dehydratase large subunit: BBD41_03750.
- Links 2-Oxo-6-methylthiohexanoic acid and Dihomomethionine. 2-Oxo-6-methylthiohexanoic acid + L-Amino acid <=> Dihomomethionine + 2-Oxo acid (R08626, EC 2.6.1.-). Catalysed by branched-chain amino acid aminotransferase: BBD41_07130, BBD41_15450.
- 2-(4'-Methylthio)butylmalic acid <=> 3-(4'-Methylthio)butylmalic acid (R08628, EC 4.2.1.170). Catalysed by 3-isopropylmalate/(R)-2-methylmalate dehydratase large subunit: BBD41_03750.
- 2-(5'-Methylthio)pentylmalic acid <=> 3-(5'-Methylthio)pentylmalic acid (R08634, EC 4.2.1.170). Catalysed by 3-isopropylmalate/(R)-2-methylmalate dehydratase large subunit: BBD41_03750.
- 2-(6'-Methylthio)hexylmalic acid <=> 3-(6'-Methylthio)hexylmalic acid (R08641, EC 4.2.1.170). Catalysed by 3-isopropylmalate/(R)-2-methylmalate dehydratase large subunit: BBD41_03750.
- 2-(7'-Methylthio)heptylmalic acid <=> 3-(7'-Methylthio)heptylmalic acid (R08645, EC 4.2.1.170). Catalysed by 3-isopropylmalate/(R)-2-methylmalate dehydratase large subunit: BBD41_03750.

The pathway described above: 2-Oxocarboxylic acid metabolism - Paenibacillus ihbetae
KEGG pathway pib01210
Class: Pathway map

2-Oxocarboxylic acids, also called 2-oxo acids and alpha-keto acids, are the most elementary set of metabolites that includes pyruvate (2-oxopropanoate), 2-oxobutanoate, oxaloacetate (2-oxosuccinate) and 2-oxoglutarate. This diagram illustrates the architecture of chain extension and modification reaction modules for 2-oxocarboxylic acids. The chain extension module RM001 is a tricarboxylic pathway where acetyl-CoA derived carbon is used to extend the chain length by one. The chain modification modules RM002 (including RM032) and RM033, together with a reductive amination step (RC00006 or RC00036), generate basic and branched-chain amino acids, respectively. The modification module RM030 is used in the biosynthesis of glucosinolates, a class of plant secondary metabolites, for conversion to oxime followed by addition of thio-glucose moiety. Furthermore, the chain extension from 2-oxoadipate to 2-oxosuberate is followed by coenzyme B biosynthesis in methonogenic archaea.

## Modules complete in this genome
- Valine/isoleucine biosynthesis, pyruvate => valine / 2-oxobutanoate => isoleucine (M00019)
- Ornithine biosynthesis, glutamate => ornithine (M00028)
- Citrate cycle, first carbon oxidation, oxaloacetate => 2-oxoglutarate (M00010)
- Citrate cycle, second carbon oxidation, 2-oxoglutarate => oxaloacetate (M00011)
- Leucine biosynthesis, 2-oxoisovalerate => 2-oxoisocaproate (M00432)
- Pyruvate oxidation, pyruvate => acetyl-CoA (M00307)
